Organism: Saccharomyces cerevisiae S288C
Source: YMDB

Reactions of these enzymes among the pathway's metabolites
1. PA(10:0/16:1(11Z)) + Hydrogen Ion + Cytidine triphosphate => Pyrophosphate + CDP-DG(10:0/16:1(11Z)); enzyme: Phosphatidate cytidylyltransferase (CDS1), Phosphatidate cytidylyltransferase, mitochondrial (TAM41)
2. CDP-DG(10:0/16:1(11Z)) + Glycerol 3-phosphate => PGP(16:0/16:0) + Hydrogen Ion + Cytidine monophosphate; enzyme: CDP-diacylglycerol--glycerol-3-phosphate 3-phosphatidyltransferase (PGS1)
3. PGP(16:0/16:0) + water => phosphate + PG(16:0/16:0); enzyme: Phosphatidylglycerophosphatase GEP4, mitochondrial (GEP4)
4. PG(16:0/16:0) + CDP-DG(20:1(13Z)/26:0) => Cytidine monophosphate + Hydrogen Ion + CL(10:0/16:1(11Z)/20:1(13Z)/26:0); enzyme: Cardiolipin synthase (CRD1)
5. CL(10:0/16:1(11Z)/20:1(13Z)/26:0) => 1-MLCL(0:0/16:0/16:0/16:0); enzyme: Cld1p (N1P9W4)
6. 2-MLCL(16:0/16:0/16:0/0:0) => CL(10:0/16:1(11Z)/20:1(13Z)/26:0); enzyme: Taz1p (N1NWI7)

Proteins
Probable 1-acyl-sn-glycerol-3-phosphate acyltransferase (SLC1, YDL052C, P33333); Glycerol-3-phosphate O-acyltransferase 1 (GPT1, YBL011W, P32784); Glycerol-3-phosphate O-acyltransferase 2 (GPT2, YKR067W, P36148); Lysophospholipid acyltransferase (ALE1, YOR175C, Q08548); CDP-diacylglycerol--glycerol-3-phosphate 3-phosphatidyltransferase (PGS1, YCL004W, P25578); Phosphatidate cytidylyltransferase (CDS1, YBR029C, P38221); Cardiolipin synthase (CRD1, YDL142C, Q07560); Lipase 5 (TGL5, YOR081C, Q12043); Lipase 4 (TGL4, YKR089C, P36165); Phosphatidylglycerophosphatase GEP4, mitochondrial (GEP4, YHR100C, P38812); Taz1p (N1NWI7); Cld1p (N1P9W4); Mitochondrial distribution and morphology protein 35 (MDM35, YKL053C-A, O60200); Mitochondrial distribution and morphology protein 10 (MDM10, YAL010C, P18409); Maintenance of mitochondrial morphology protein 1 (MMM1, YLL006W, P41800); Mitochondrial distribution and morphology protein 34 (MDM34, YGL219C, P53083); Phosphatidate cytidylyltransferase, mitochondrial (TAM41, YGR046W, P53230); Protein UPS1, mitochondrial (UPS1, YLR193C, Q05776); Lysophosphatidic acid:oleoyl-CoA acyltransferase 1 (LOA1, YPR139C, Q06508); Mitochondrial distribution and morphology protein 12 (MDM12, YOL009C, Q92328)

Metabolites
Coenzyme A; Glycerol 3-phosphate; Pyrophosphate; LPA(16:0/0:0); Cytidine triphosphate; Palmityl-CoA; Dihydroxyacetone phosphate; Cytidine monophosphate; NADPH; NADP; hexadec-2-enoyl-CoA; palmitoyl-CoA; hydron; water; phosphate; PA(16:0/16:1(9Z)); CL(10:0/16:1(11Z)/20:1(13Z)/26:0); 1-MLCL(0:0/16:0/16:0/16:0); 2-MLCL(16:0/16:0/16:0/0:0); CDP-DG(10:0/16:1(11Z)); CDP-DG(20:1(13Z)/26:0); PA(10:0/16:1(11Z)); PGP(16:0/16:0); PG(16:0/16:0); Glycerone phosphate

Pathway: Cardiolipin Biosynthesis CL(10:0/16:1(11Z)/20:1(13Z)/26:0) (PW005448)